# Carbapenem biosynthesis - Bifidobacterium breve JCM 7017
KEGG pathway bbrj00332
Organism: Bifidobacterium breve JCM 7017 (Prokaryotes > Bacteria > Actinomycetota > Bifidobacterium)
Derived from the reference map by orthology, which does not show that the pathway is active here.
Class: Metabolism > Biosynthesis of other secondary metabolites

Carbapenems are broad-spectrum beta-lactam antibiotics, which are often considered as the antibiotics of last resort. A naturally occurring carbapenem, thienamycin, was first discovered in Streptomyces cattleya. This diagram shows how a simple carbapenem, carbapenem-3-carboxylate, is synthesized from malonyl-CoA and pyrroline-5-carboxylate. For structurally complex carbapenems, such as thienamycin, olivanic acid, epi-thienamycin and carbapenems of the OA-6129 group, uncertainty remains about the mechanism and timing for the inversion of the C-5 carbapenam bridgehead, the desaturation of the C-2/C-3 bond and the attachment of the C-2 and C-6 side chains.

## Reactions
* L-Glutamate => L-Glutamyl 5-phosphate. ATP + L-Glutamate <=> ADP + L-Glutamyl 5-phosphate (R00239, EC 2.7.2.11). Catalysed by glutamate 5-kinase: B7017_1927.
* L-Glutamyl 5-phosphate => L-Glutamate 5-semialdehyde. L-Glutamate 5-semialdehyde + Orthophosphate + NADP+ <=> L-Glutamyl 5-phosphate + NADPH + H+ (R03313, EC 1.2.1.41). Catalysed by glutamate-5-semialdehyde dehydrogenase: B7017_0682.
